Naphthalene degradation - Streptococcus suis A7 (serotype 2)
KEGG pathway ssf00626
Organism: Streptococcus suis A7 (serotype 2) (Prokaryotes > Bacteria > Bacilli > Streptococcus)
Genes are placed on KEGG's reference pathway by orthology. The organism may not use every step.
Class: Metabolism > Xenobiotics biodegradation and metabolism

## Reactions
1-Hydroxymethylnaphthalene => 1-Naphthaldehyde. 1-Hydroxymethylnaphthalene + NAD+ <=> 1-Naphthaldehyde + NADH + H+ (R06917, EC 1.1.1.1). Catalysed by acetaldehyde dehydrogenase / alcohol dehydrogenase: SSUA7_0262; alcohol dehydrogenase, propanol-preferring: adhA (SSUA7_0260).
(2-Naphthyl)methanol => 2-Naphthaldehyde. (2-Naphthyl)methanol + NAD+ <=> 2-Naphthaldehyde + NADH + H+ (R06927, EC 1.1.1.1). Catalysed by acetaldehyde dehydrogenase / alcohol dehydrogenase: SSUA7_0262; alcohol dehydrogenase, propanol-preferring: adhA.
